# Cardiolipin Biosynthesis CL(16:0/18:0/18:1(9Z)/18:1(11Z)) (SMP0077326, PW078342)

Organism: Bos taurus
Category: Metabolic
Propagated by homology from PW028006

## Reactions and transport
1. NADH + Dihydroxyacetone phosphate + Hydrogen Ion => NAD + Glycerol 3-phosphate; catalysed by Glycerol-3-phosphate dehydrogenase [NAD(+)], cytoplasmic (GPD1)
2. Palmityl-CoA + Glycerol 3-phosphate => Coenzyme A + LPA(16:0/0:0); catalysed by Dihydroxyacetone phosphate acyltransferase (GNPAT)
3. Stearoyl-CoA + LPA(16:0/0:0) => Coenzyme A + PA(16:0/18:0); catalysed by 1-acyl-sn-glycerol-3-phosphate acyltransferase delta (AGPAT4)
4. Transport: PA(16:0/18:0) [Mitochondrial Outer Membrane] => PA(16:0/18:0) [Mitochondrial Inner Membrane]
5. Cytidine triphosphate + PA(16:0/18:0) => CDP-DG(16:0/18:0) + Pyrophosphate; catalysed by Phosphatidate cytidylyltransferase 2 (CDS2); EC 2.7.7.41
6. CDP-DG(16:0/18:0) + Glycerol 3-phosphate => Cytidine monophosphate + PGP(16:0/18:0); catalysed by CDP-diacylglycerol--glycerol-3-phosphate 3-phosphatidyltransferase, mitochondrial (PGS1); EC 2.7.8.5
7. Water + PGP(16:0/18:0) => PG(16:0/18:0) + Phosphate; catalysed by Protein tyrosine phosphatase, mitochondrial 1 (PTPMT1)
8. CDP-DG(18:1(9Z)/18:1(11Z)) + PG(16:0/18:0) => Cytidine monophosphate + CL(16:0/18:0/18:1(9Z)/18:1(11Z)); catalysed by CRLS1 protein (CRLS1)

## Linked pathways
Glycolysis via Dihydroxyacetone phosphate

## Proteins
Glycerol-3-phosphate dehydrogenase [NAD(+)], cytoplasmic (GPD1, Q5EA88); Phosphatidate cytidylyltransferase 2 (CDS2, A0JNC1); Dihydroxyacetone phosphate acyltransferase (GNPAT, A4IF87); CDP-diacylglycerol--glycerol-3-phosphate 3-phosphatidyltransferase, mitochondrial (PGS1, Q2KJ28); CRLS1 protein (CRLS1, A5PJS7); Protein tyrosine phosphatase, mitochondrial 1 (PTPMT1, Q2NKZ7); 1-acyl-sn-glycerol-3-phosphate acyltransferase delta (AGPAT4, Q5E9R2)

## Metabolites
CDP-DG(16:0/18:0); CDP-DG(18:1(9Z)/18:1(11Z)); CL(16:0/18:0/18:1(9Z)/18:1(11Z)); Coenzyme A; Cytidine monophosphate; Cytidine triphosphate; Dihydroxyacetone phosphate; Glycerol 3-phosphate; Hydrogen Ion; LPA(16:0/0:0); NAD; NADH; PA(16:0/18:0); PG(16:0/18:0); PGP(16:0/18:0); Palmityl-CoA; Phosphate; Pyrophosphate; Stearoyl-CoA; Water

## Description
Cardiolipin (CL) is an important component of the inner mitochondrial membrane where it constitutes about 20% of the total lipid composition. It is essential for the optimal function of numerous enzymes that are involved in mitochondrial energy metabolism. (Wikipedia) Cardiolipin biosynthesis occurs mainly in the mitochondria, but there also exists an alternative synthesis route for CDP-diacylglycerol that takes place in the endoplasmic reticulum. This second route may supplement this pathway. All membrane-localized enzymes are coloured dark green in the image. First, dihydroxyacetone phosphate (or glycerone phosphate) from glycolysis is used by the cytosolic enzyme glycerol-3-phosphate dehydrogenase [NAD(+)] to synthesize sn-glycerol 3-phosphate. Second, the mitochondrial outer membrane enzyme glycerol-3-phosphate acyltransferase esterifies an acyl-group to the sn-1 position of sn-glycerol 3-phosphate to form 1-acyl-sn-glycerol 3-phosphate (lysophosphatidic acid or LPA). Third, the enzyme 1-acyl-sn-glycerol-3-phosphate acyltransferase converts LPA into phosphatidic acid (PA or 1,2-diacyl-sn-glycerol 3-phosphate) by esterifying an acyl-group to the sn-2 position of the glycerol backbone. PA is then transferred to the inner mitochondrial membrane to continue cardiolipin synthesis. Fourth, magnesium-dependent phosphatidate cytidylyltransferase catalyzes the conversion of PA into CDP-diacylglycerol. Fifth, CDP-diacylglycerol--glycerol-3-phosphate 3-phosphatidyltransferase synthesizes phosphatidylglycerophosphate (PGP). Sixth, phosphatidylglycerophosphatase and protein-tyrosine phosphatase dephosphorylates PGP to form phosphatidylglycerol (PG). Last, cardiolipin synthase catalyzes the synthesis of cardiolipin by transferring a phosphatidyl group from a second CDP-diacylglycerol to PG. It requires a divalent metal cation cofactor.

## References
PMID 22409430